Lysine biosynthesis in Mycoplasmoides pneumoniae M1139
Subsystem of 1263763.3 (emmamglass/PATHGENN), a genome-scale metabolic model of Mycoplasmoides pneumoniae M1139. It holds 4 reactions and 1 gene.
The model file names no subsystems; reactions are grouped by the subsystem or pathway that their identifiers have in BiGG, VMH, KEGG or MetaCyc, so a group may be only a fragment of its pathway.
The model names genes by KEGG entries, such as thu:AC731_011185. These are probably homologs, not this organism's own genes.

1. UDP-N-acetylmuramoyl-L-alanyl-D-glutamyl-meso-2,6-diaminopimeloyl-D-alanyl-D-alanine synthetase (rxn13914_c), EC 6.3.2.10, 6.3.2.15
   Ala-Ala + UDP-N-acetylmuramoyl-L-alanyl-D-gamma-glutamyl-meso-2-6-diaminopimelate + ATP <=> UDP-N-acetylmuramoyl-L-alanyl-D-glutamyl-6-carboxy-L-lysyl-D-alanyl- D-alanine + ADP + Phosphate + H+  (cytosol)
   Genes: thu:AC731_011185

2. L-2-Aminoadipate:2-oxoglutarate aminotransferase (rxn01423_c), EC 2.6.1.39
   L-2-Aminoadipate + 2-Oxoglutarate <=> 2-Oxoadipate + L-Glutamate  (cytosol)

3. (1R,2S)-1-Hydroxybutane-1,2,4-Tricarboxylate:Nad+ Oxidoreductase (Decarboxylating) (rxn01419_c), EC 1.1.1.286, 1.1.1.87
   Homoisocitrate + NAD => NADH + CO2 + 2-Oxoadipate  (cytosol)

4. Acetyl-Coa:2-Oxoglutarate C-Acetyltransferase (Thioester-Hydrolysing, Carboxymethyl Forming) (rxn00202_c), EC 2.3.3.14, 4.1.3.21
   H2O + Acetyl-CoA + 2-Oxoglutarate => Homocitrate + CoA + H+  (cytosol)